Glycerophospholipid metabolism in Pleurocapsa sp PCC 7327
Subsystem of EMBL GEMs Pleurocapsa sp PCC 7327, a genome-scale metabolic model of Pleurocapsa sp PCC 7327. It holds 79 reactions and 10 genes.
The model file names no subsystems; reactions are grouped by the subsystem or pathway that their identifiers have in BiGG, VMH, KEGG or MetaCyc, so a group may be only a fragment of its pathway.

reaction | equation | compartment | EC | gene rule | PMID
ACPPAT120: Acyl-(acyl carrier protein):phosphate acyltransferase (C12:0) | Dodecanoyl-ACP (n-C12:0ACP) + H+ + Phosphate => Acyl carrier protein + Dodecanoly-phosphate (n-C12:0) | cytosol | - | WP_015142204.1 | -
APH120: Acylphosphatase (C12:0) | Dodecanoly-phosphate (n-C12:0) + H2O => Dodecanoate (n-C12:0) + 2 H+ + Phosphate | cytosol | - | WP_015143473.1 | -
2AGPEAT120: 2-acyl-glycerophospho-ethanolamine acyltransferase (n-C12:0) | 2-Acyl-sn-glycero-3-phosphoethanolamine (n-C12:0) + ATP + Dodecanoate (n-C12:0) => AMP + Phosphatidylethanolamine (didodecanoyl, n-C12:0) + Diphosphate | cytosol | - | WP_015145714.1 | -
ACPPAT140: Acyl-(acyl carrier protein):phosphate acyltransferase (C14:0) | H+ + Myristoyl-ACP (n-C14:0ACP) + Phosphate => Acyl carrier protein + Tetradecanoyl-phosphate (n-C14:0) | cytosol | - | WP_015142204.1 | -
APH140: Acylphosphatase (C14:0) | H2O + Tetradecanoyl-phosphate (n-C14:0) => 2 H+ + Phosphate + Tetradecanoate (n-C14:0) | cytosol | - | WP_015143473.1 | -
2AGPEAT140: 2-acyl-glycerophospho-ethanolamine acyltransferase (n-C14:0) | 2-Acyl-sn-glycero-3-phosphoethanolamine (n-C14:0) + ATP + Tetradecanoate (n-C14:0) => AMP + Phosphatidylethanolamine (ditetradecanoyl, n-C14:0) + Diphosphate | cytosol | - | WP_015145714.1 | -
ACPPAT141: Acyl-(acyl carrier protein):phosphate acyltransferase (C14:1) | H+ + Phosphate + Cis-tetradec-7-enoyl-[acyl-carrier protein] (n-C14:1) => Acyl carrier protein + Tetradecanoyl-phosphate (n-C14:1) | cytosol | - | WP_015142204.1 | -
APH141: Acylphosphatase (C14:1) | H2O + Tetradecanoyl-phosphate (n-C14:1) => 2 H+ + Phosphate + Tetradecenoate (n-C14:1) | cytosol | - | WP_015143473.1 | -
2AGPEAT141: 2-acyl-glycerophospho-ethanolamine acyltransferase (n-C14:1) | 2-Acyl-sn-glycero-3-phosphoethanolamine (n-C14:1) + ATP + Tetradecenoate (n-C14:1) => AMP + Phosphatidylethanolamine (ditetradec-7-enoyl, n-C14:1) + Diphosphate | cytosol | - | WP_015145714.1 | -
ACPPAT160: Acyl-(acyl carrier protein):phosphate acyltransferase (C16:0) | H+ + Palmitoyl-ACP (n-C16:0ACP) + Phosphate => Acyl carrier protein + Hexadecanoyl-phosphate (n-C16:0) | cytosol | - | WP_015142204.1 | -
APH160: Acylphosphatase (C16:0) | H2O + Hexadecanoyl-phosphate (n-C16:0) => 2 H+ + Hexadecanoate (n-C16:0) + Phosphate | cytosol | - | WP_015143473.1 | -
2AGPEAT160: 2-acyl-glycerophospho-ethanolamine acyltransferase (n-C16:0) | 2-Acyl-sn-glycero-3-phosphoethanolamine (n-C16:0) + ATP + Hexadecanoate (n-C16:0) => AMP + Phosphatidylethanolamine (dihexadecanoyl, n-C16:0) + Diphosphate | cytosol | 2.3.1.40 | WP_015145714.1 | -
2AGPGAT160: 2-acyl-glycerophospho-glycerol acyltransferase (n-C16:0) | 2-Acyl-sn-glycero-3-phosphoglycerol (n-C16:0) + ATP + Hexadecanoate (n-C16:0) => AMP + Phosphatidylglycerol (dihexadecanoyl, n-C16:0) + Diphosphate | cytosol | - | WP_015145714.1 | -
ACPPAT161: Acyl-(acyl carrier protein):phosphate acyltransferase (C16:1) | H+ + Cis-hexadec-9-enoyl-[acyl-carrier protein] (n-C16:1) + Phosphate => Acyl carrier protein + Hexadecanoyl-phosphate (n-C16:1) | cytosol | - | WP_015142204.1 | -
APH161: Acylphosphatase (C16:1) | H2O + Hexadecanoyl-phosphate (n-C16:1) => 2 H+ + Hexadecenoate (n-C16:1) + Phosphate | cytosol | - | WP_015143473.1 | -
2AGPEAT161: 2-acyl-glycerophospho-ethanolamine acyltransferase (n-C16:1) | 2-Acyl-sn-glycero-3-phosphoethanolamine (n-C16:1) + ATP + Hexadecenoate (n-C16:1) => AMP + Phosphatidylethanolamine (dihexadec-9enoyl, n-C16:1) + Diphosphate | cytosol | - | WP_015145714.1 | -
2AGPGAT161: 2-acyl-glycerophospho-glycerol acyltransferase (n-C16:1) | 2-Acyl-sn-glycero-3-phosphoglycerol (n-C16:1) + ATP + Hexadecenoate (n-C16:1) => AMP + Phosphatidylglycerol (dihexadec-9-enoyl, n-C16:1) + Diphosphate | cytosol | - | WP_015145714.1 | -
ACPPAT180: Acyl-(acyl carrier protein):phosphate acyltransferase (C18:0) | H+ + Octadecanoyl-ACP (n-C18:0ACP) + Phosphate => Acyl carrier protein + Octadecanoyl-phosphate (n-C18:0) | cytosol | - | WP_015142204.1 | -
APH180: Acylphosphatase (C18:0) | H2O + Octadecanoyl-phosphate (n-C18:0) => 2 H+ + Octadecanoate (n-C18:0) + Phosphate | cytosol | - | WP_015143473.1 | -
2AGPEAT180: 2-acyl-glycerophospho-ethanolamine acyltransferase (n-C18:0) | 2-Acyl-sn-glycero-3-phosphoethanolamine (n-C18:0) + ATP + Octadecanoate (n-C18:0) => AMP + Phosphatidylethanolamine (dioctadecanoyl, n-C18:0) + Diphosphate | cytosol | 2.3.1.40 | WP_015145714.1 | -
2AGPGAT180: 2-acyl-glycerophospho-glycerol acyltransferase (n-C18:0) | 2-Acyl-sn-glycero-3-phosphoglycerol (n-C18:0) + ATP + Octadecanoate (n-C18:0) => AMP + Phosphatidylglycerol (dioctadecanoyl, n-C18:0) + Diphosphate | cytosol | - | WP_015145714.1 | -
ACPPAT181: Acyl-(acyl carrier protein):phosphate acyltransferase (C18:1) | H+ + Cis-octadec-11-enoyl-[acyl-carrier protein] (n-C18:1) + Phosphate => Acyl carrier protein + Octadecanoyl-phosphate (n-C18:1) | cytosol | - | WP_015142204.1 | -
APH181: Acylphosphatase (C18:1) | H2O + Octadecanoyl-phosphate (n-C18:1) => 2 H+ + Octadecenoate (n-C18:1) + Phosphate | cytosol | - | WP_015143473.1 | -
2AGPEAT181: 2-acyl-glycerophospho-ethanolamine acyltransferase (n-C18:1) | 2-Acyl-sn-glycero-3-phosphoethanolamine (n-C18:1) + ATP + Octadecenoate (n-C18:1) => AMP + Phosphatidylethanolamine (dioctadec-11-enoyl, n-C18:1) + Diphosphate | cytosol | - | WP_015145714.1 | -
2AGPGAT181: 2-acyl-glycerophospho-glycerol acyltransferase (n-C18:1) | 2-Acyl-sn-glycero-3-phosphoglycerol (n-C18:1) + ATP + Octadecenoate (n-C18:1) => AMP + Phosphatidylglycerol (dioctadec-11-enoyl, n-C18:1) + Diphosphate | cytosol | - | WP_015145714.1 | -
LPLIPAL2A120: Lysophospholipase L2 (2-acylglycerophosphotidate, n-C12:0) | 2-dodecanoyl-sn-glycerol 3-phosphate + H2O => Dodecanoate (n-C12:0) + Glycerol 3-phosphate + 2 H+ | cytosol | 3.1.1.5 | - | -
G3PAT120: Glycerol-3-phosphate acyltransferase (C12:0) | Dodecanoyl-ACP (n-C12:0ACP) + Glycerol 3-phosphate => 1-dodecanoyl-sn-glycerol 3-phosphate + Acyl carrier protein | cytosol | 2.3.1.15 | WP_015142204.1 | -
AGPAT120: 1-tetradecanoyl-sn-glycerol 3-phosphate O-acyltransferase (n-C12:0) | 1-dodecanoyl-sn-glycerol 3-phosphate + Dodecanoyl-ACP (n-C12:0ACP) => Acyl carrier protein + 1,2-didodecanoyl-sn-glycerol 3-phosphate | cytosol | 2.3.1.51 | WP_015143912.1 | -
G3PAT140: Glycerol-3-phosphate acyltransferase (C14:0) | Glycerol 3-phosphate + Myristoyl-ACP (n-C14:0ACP) => 1-tetradecanoyl-sn-glycerol 3-phosphate + Acyl carrier protein | cytosol | 2.3.1.15 | WP_015142204.1 | -
AGPAT140: 1-tetradecanoyl-sn-glycerol 3-phosphate O-acyltransferase (n-C14:0) | 1-tetradecanoyl-sn-glycerol 3-phosphate + Myristoyl-ACP (n-C14:0ACP) => Acyl carrier protein + 1,2-ditetradecanoyl-sn-glycerol 3-phosphate | cytosol | 2.3.1.51 | WP_015143912.1 | -
G3PAT141: Glycerol-3-phosphate acyltransferase (C14:1) | Glycerol 3-phosphate + Cis-tetradec-7-enoyl-[acyl-carrier protein] (n-C14:1) => 1-tetradec-7-enoyl-sn-glycerol 3-phosphate + Acyl carrier protein | cytosol | 2.3.1.15 | - | -
AGPAT141: 1-tetradec-7-enoyl-sn-glycerol 3-phosphate O-acyltransferase (n-C14:1) | 1-tetradec-7-enoyl-sn-glycerol 3-phosphate + Cis-tetradec-7-enoyl-[acyl-carrier protein] (n-C14:1) => Acyl carrier protein + 1,2-ditetradec-7-enoyl-sn-glycerol 3-phosphate | cytosol | 2.3.1.51 | WP_015143912.1 | -
G3PAT160: Glycerol-3-phosphate acyltransferase (C16:0) | Glycerol 3-phosphate + Palmitoyl-ACP (n-C16:0ACP) => 1-hexadecanoyl-sn-glycerol 3-phosphate + Acyl carrier protein | cytosol | 2.3.1.15 | WP_015142204.1 or WP_015142624.1 | -
AGPAT160: 1-hexadecanoyl-sn-glycerol 3-phosphate O-acyltransferase (n-C16:0) | 1-hexadecanoyl-sn-glycerol 3-phosphate + Palmitoyl-ACP (n-C16:0ACP) => Acyl carrier protein + 1,2-dihexadecanoyl-sn-glycerol 3-phosphate | cytosol | 2.3.1.51 | WP_015143912.1 or WP_015145304.1 | -
DASYN160: CDP-diacylglycerol synthetase (n-C16:0) | CTP + H+ + 1,2-dihexadecanoyl-sn-glycerol 3-phosphate => CDP-1,2-dihexadecanoylglycerol + Diphosphate | cytosol | 2.7.7.41 | WP_015143830.1 | -
PGSA160: Phosphatidylglycerol synthase (n-C16:0) | CDP-1,2-dihexadecanoylglycerol + Glycerol 3-phosphate => CMP + H+ + Phosphatidylglycerophosphate (dihexadecanoyl, n-C16:0) | cytosol | 2.7.8.5 | WP_015142327.1 | -
G3PAT161: Glycerol-3-phosphate acyltransferase (C16:1) | Glycerol 3-phosphate + Cis-hexadec-9-enoyl-[acyl-carrier protein] (n-C16:1) => 1-hexadec-9-enoyl-sn-glycerol 3-phosphate + Acyl carrier protein | cytosol | 2.3.1.15 | WP_015142204.1 or WP_015142624.1 | -
AGPAT161: 1-hexadec-7-enoyl-sn-glycerol 3-phosphate O-acyltransferase (n-C16:1) | 1-hexadec-9-enoyl-sn-glycerol 3-phosphate + Cis-hexadec-9-enoyl-[acyl-carrier protein] (n-C16:1) => Acyl carrier protein + 1,2-dihexadec-9-enoyl-sn-glycerol 3-phosphate | cytosol | 2.3.1.51 | WP_015143912.1 or WP_015145304.1 | -
DASYN161: CDP-diacylglycerol synthetase (n-C16:1) | CTP + H+ + 1,2-dihexadec-9-enoyl-sn-glycerol 3-phosphate => CDP-1,2-dihexadec-9-enoylglycerol + Diphosphate | cytosol | 2.7.7.41 | WP_015143830.1 | -
PGSA161: Phosphatidylglycerol synthase (n-C16:1) | CDP-1,2-dihexadec-9-enoylglycerol + Glycerol 3-phosphate => CMP + H+ + Phosphatidylglycerophosphate (dihexadec-9-enoyl, n-C16:1) | cytosol | 2.7.8.5 | WP_015142327.1 | -
G3PAT180: Glycerol-3-phosphate acyltransferase (C18:0) | Glycerol 3-phosphate + Octadecanoyl-ACP (n-C18:0ACP) => 1-octadecanoyl-sn-glycerol 3-phosphate + Acyl carrier protein | cytosol | 2.3.1.15 | WP_015142204.1 or WP_015142624.1 | -
AGPAT180: 1-octadecanoyl-sn-glycerol 3-phosphate O-acyltransferase (n-C18:0) | 1-octadecanoyl-sn-glycerol 3-phosphate + Octadecanoyl-ACP (n-C18:0ACP) => Acyl carrier protein + 1,2-dioctadecanoyl-sn-glycerol 3-phosphate | cytosol | 2.3.1.51 | WP_015143912.1 or WP_015145304.1 | -
DASYN180: CDP-diacylglycerol synthetase (n-C18:0) | CTP + H+ + 1,2-dioctadecanoyl-sn-glycerol 3-phosphate => CDP-1,2-dioctadecanoylglycerol + Diphosphate | cytosol | 2.7.7.41 | WP_015143830.1 | -
PGSA180: Phosphatidylglycerol synthase (n-C18:0) | CDP-1,2-dioctadecanoylglycerol + Glycerol 3-phosphate => CMP + H+ + Phosphatidylglycerophosphate (dioctadecanoyl, n-C18:0) | cytosol | 2.7.8.5 | WP_015142327.1 | -
G3PAT181: Glycerol-3-phosphate acyltransferase (C18:1) | Glycerol 3-phosphate + Cis-octadec-11-enoyl-[acyl-carrier protein] (n-C18:1) => 1-octadec-11-enoyl-sn-glycerol 3-phosphate + Acyl carrier protein | cytosol | 2.3.1.15 | WP_015142204.1 or WP_015142624.1 | -
AGPAT181: 1-octadec-7-enoyl-sn-glycerol 3-phosphate O-acyltransferase (n-C18:1) | 1-octadec-11-enoyl-sn-glycerol 3-phosphate + Cis-octadec-11-enoyl-[acyl-carrier protein] (n-C18:1) => Acyl carrier protein + 1,2-dioctadec-11-enoyl-sn-glycerol 3-phosphate | cytosol | 2.3.1.51 | WP_015143912.1 or WP_015145304.1 | -
DASYN181: CDP-diacylglycerol synthetase (n-C18:1) | CTP + H+ + 1,2-dioctadec-11-enoyl-sn-glycerol 3-phosphate => CDP-1,2-dioctadec-11-enoylglycerol + Diphosphate | cytosol | 2.7.7.41 | WP_015143830.1 | -
PGSA181: Phosphatidylglycerol synthase (n-C18:1) | CDP-1,2-dioctadec-11-enoylglycerol + Glycerol 3-phosphate => CMP + H+ + Phosphatidylglycerophosphate (dioctadec-11-enoyl, n-C18:1) | cytosol | 2.7.8.5 | WP_015142327.1 | -
G3PD1: Glycerol-3-phosphate dehydrogenase (NAD) | Glycerol 3-phosphate + NAD+ <=> Dihydroxyacetone phosphate + H+ + NADH | cytosol | 1.1.1.94 | WP_015142359.1 or WP_015143058.1 | -
LPLIPAL2A140: Lysophospholipase L2 (2-acylglycerophosphotidate, n-C14:0) | 2-tetradecanoyl-sn-glycerol 3-phosphate + H2O => Glycerol 3-phosphate + 2 H+ + Tetradecanoate (n-C14:0) | cytosol | 3.1.1.5 | - | -
LPLIPAL2A141: Lysophospholipase L2 (2-acylglycerophosphotidate, n-C14:1) | 2-tetradec-7-enoyl-sn-glycerol 3-phosphate + H2O => Glycerol 3-phosphate + 2 H+ + Tetradecenoate (n-C14:1) | cytosol | 3.1.1.5 | - | -
LPLIPAL2A180: Lysophospholipase L2 (2-acylglycerophosphotidate, n-C18:0) | 2-octadecanoyl-sn-glycerol 3-phosphate + H2O => Glycerol 3-phosphate + 2 H+ + Octadecanoate (n-C18:0) | cytosol | 3.1.1.5 | - | -
LPLIPAL2G161: Lysophospholipase L2 (2-acylglycerophosphoglycerol, n-C16:1) | 2-Acyl-sn-glycero-3-phosphoglycerol (n-C16:1) + H2O => Glycerophosphoglycerol + H+ + Hexadecenoate (n-C16:1) | cytosol | - | - | -
GPDDA4: Glycerophosphodiester phosphodiesterase (Glycerophosphoglycerol) | Glycerophosphoglycerol + H2O => Glycerol + Glycerol 3-phosphate + H+ | cytosol | 3.1.4.46 | - | -
PGPP160pp: Phosphatidylglycerol phosphate phosphatase (periplasm, n-C16:0) | H2O + Phosphatidylglycerophosphate (dihexadecanoyl, n-C16:0) => Phosphatidylglycerol (dihexadecanoyl, n-C16:0) + Phosphate | periplasm | 3.1.3.27 | - | -
PLIPA1G160pp: Phospholipase A1 (phosphatidylglycerol, n-C16:0) (periplasm) | H2O + Phosphatidylglycerol (dihexadecanoyl, n-C16:0) => 2-Acyl-sn-glycero-3-phosphoglycerol (n-C16:0) + H+ + Hexadecanoate (n-C16:0) | periplasm | - | - | -
PLIPA2G160pp: Phospholipase A2 (phosphatidylglycerol, n-C16:0) (periplasm) | H2O + Phosphatidylglycerol (dihexadecanoyl, n-C16:0) => 1-Acyl-sn-glycero-3-phosphoglycerol (n-C16:0) + H+ + Hexadecanoate (n-C16:0) | periplasm | - | - | -
LPLIPAL1G160pp: Lysophospholipase L1 (2-acylglycerophosphoglycerol, n-C16:0) (periplasm) | 1-Acyl-sn-glycero-3-phosphoglycerol (n-C16:0) + H2O => Glycerophosphoglycerol + H+ + Hexadecanoate (n-C16:0) | periplasm | - | - | -
PGPP161pp: Phosphatidylglycerol phosphate phosphatase (periplasm, n-C16:1) | H2O + Phosphatidylglycerophosphate (dihexadec-9-enoyl, n-C16:1) => Phosphatidylglycerol (dihexadec-9-enoyl, n-C16:1) + Phosphate | periplasm | 3.1.3.27 | - | -
PLIPA1G161pp: Phospholipase A1 (phosphatidylglycerol, n-C16:1) (periplasm) | H2O + Phosphatidylglycerol (dihexadec-9-enoyl, n-C16:1) => 2-Acyl-sn-glycero-3-phosphoglycerol (n-C16:1) + H+ + Hexadecenoate (n-C16:1) | periplasm | - | - | -
PGPP180pp: Phosphatidylglycerol phosphate phosphatase (periplasm, n-C18:0) | H2O + Phosphatidylglycerophosphate (dioctadecanoyl, n-C18:0) => Phosphatidylglycerol (dioctadecanoyl, n-C18:0) + Phosphate | periplasm | 3.1.3.27 | - | -
CLPNS180pp: Cardiolipin synthase (periplasmic, n-C18:0) | 2 Phosphatidylglycerol (dioctadecanoyl, n-C18:0) <=> Cardiolipin (tetraoctadecanoyl, n-C18:0) + Glycerol | periplasm | - | - | -
CLPNH180pp: Cardiolipin hydrolase (periplasm, n-C18:0) | Cardiolipin (tetraoctadecanoyl, n-C18:0) + H2O => H+ + 1,2-dioctadecanoyl-sn-glycerol 3-phosphate + Phosphatidylglycerol (dioctadecanoyl, n-C18:0) | periplasm | - | - | -
PLIPA1A180pp: Phospholipase A1 (phosphatidate, n-C18:0) (periplasm) | H2O + 1,2-dioctadecanoyl-sn-glycerol 3-phosphate => 2-octadecanoyl-sn-glycerol 3-phosphate + Octadecanoate (n-C18:0) | periplasm | 3.1.1.32 | - | -
PLIPA1G180pp: Phospholipase A1 (phosphatidylglycerol, n-C18:0) (periplasm) | H2O + Phosphatidylglycerol (dioctadecanoyl, n-C18:0) => 2-Acyl-sn-glycero-3-phosphoglycerol (n-C18:0) + H+ + Octadecanoate (n-C18:0) | periplasm | - | - | -
PGPP181pp: Phosphatidylglycerol phosphate phosphatase (periplasm, n-C18:1) | H2O + Phosphatidylglycerophosphate (dioctadec-11-enoyl, n-C18:1) => Phosphatidylglycerol (dioctadec-11-enoyl, n-C18:1) + Phosphate | periplasm | 3.1.3.27 | - | -
PLIPA1G181pp: Phospholipase A1 (phosphatidylglycerol, n-C18:1) (periplasm) | H2O + Phosphatidylglycerol (dioctadec-11-enoyl, n-C18:1) => 2-Acyl-sn-glycero-3-phosphoglycerol (n-C18:1) + H+ + Octadecenoate (n-C18:1) | periplasm | - | - | -
PLIPA2G181pp: Phospholipase A2 (phosphatidylglycerol, n-C18:1) (periplasm) | H2O + Phosphatidylglycerol (dioctadec-11-enoyl, n-C18:1) => 1-Acyl-sn-glycero-3-phosphoglycerol (n-C18:1) + H+ + Octadecenoate (n-C18:1) | periplasm | - | - | -
LPLIPAL1G181pp: Lysophospholipase L1 (2-acylglycerophosphoglycerol, n-C18:1) (periplasm) | 1-Acyl-sn-glycero-3-phosphoglycerol (n-C18:1) + H2O => Glycerophosphoglycerol + H+ + Octadecenoate (n-C18:1) | periplasm | - | - | -
PLIPA1A120pp: Phospholipase A1 (phosphatidate, n-C12:0) (periplasm) | H2O + 1,2-didodecanoyl-sn-glycerol 3-phosphate => 2-dodecanoyl-sn-glycerol 3-phosphate + Dodecanoate (n-C12:0) | periplasm | 3.1.1.32 | - | -
PLIPA1A140pp: Phospholipase A1 (phosphatidate, n-C14:0) (periplasm) | H2O + 1,2-ditetradecanoyl-sn-glycerol 3-phosphate => 2-tetradecanoyl-sn-glycerol 3-phosphate + Tetradecanoate (n-C14:0) | periplasm | 3.1.1.32 | - | -
PLIPA1A141pp: Phospholipase A1 (phosphatidate, n-C14:1) (periplasm) | H2O + 1,2-ditetradec-7-enoyl-sn-glycerol 3-phosphate => 2-tetradec-7-enoyl-sn-glycerol 3-phosphate + Tetradecenoate (n-C14:1) | periplasm | 3.1.1.32 | - | -
PLIPA1E120pp: Phospholipase A1 (phosphatidylethanolamine, n-C12:0) (periplasm) | H2O + Phosphatidylethanolamine (didodecanoyl, n-C12:0) => 2-Acyl-sn-glycero-3-phosphoethanolamine (n-C12:0) + Dodecanoate (n-C12:0) + H+ | periplasm | - | - | -
PLIPA1E140pp: Phospholipase A1 (phosphatidylethanolamine, n-C14:0) (periplasm) | H2O + Phosphatidylethanolamine (ditetradecanoyl, n-C14:0) => 2-Acyl-sn-glycero-3-phosphoethanolamine (n-C14:0) + H+ + Tetradecanoate (n-C14:0) | periplasm | - | - | -
PLIPA1E141pp: Phospholipase A1 (phosphatidylethanolamine, n-C14:1) (periplasm) | H2O + Phosphatidylethanolamine (ditetradec-7-enoyl, n-C14:1) => 2-Acyl-sn-glycero-3-phosphoethanolamine (n-C14:1) + H+ + Tetradecenoate (n-C14:1) | periplasm | - | - | -
PLIPA1E160pp: Phospholipase A1 (phosphatidylethanolamine, n-C16:0) (periplasm) | H2O + Phosphatidylethanolamine (dihexadecanoyl, n-C16:0) => 2-Acyl-sn-glycero-3-phosphoethanolamine (n-C16:0) + H+ + Hexadecanoate (n-C16:0) | periplasm | 3.1.1.32 | - | -
PLIPA1E161pp: Phospholipase A1 (phosphatidylethanolamine, n-C16:1) (periplasm) | H2O + Phosphatidylethanolamine (dihexadec-9enoyl, n-C16:1) => 2-Acyl-sn-glycero-3-phosphoethanolamine (n-C16:1) + H+ + Hexadecenoate (n-C16:1) | periplasm | - | - | -
PLIPA1E180pp: Phospholipase A1 (phosphatidylethanolamine, n-C18:0) (periplasm) | H2O + Phosphatidylethanolamine (dioctadecanoyl, n-C18:0) => 2-Acyl-sn-glycero-3-phosphoethanolamine (n-C18:0) + H+ + Octadecanoate (n-C18:0) | periplasm | 3.1.1.32 | - | -
PLIPA1E181pp: Phospholipase A1 (phosphatidylethanolamine, n-C18:1) (periplasm) | H2O + Phosphatidylethanolamine (dioctadec-11-enoyl, n-C18:1) => 2-Acyl-sn-glycero-3-phosphoethanolamine (n-C18:1) + H+ + Octadecenoate (n-C18:1) | periplasm | - | - | -